modelKMX_COL (edkerk/pcSecYeastSpecies): Transport (part 19 of 111)
Organism: an organism or community that the file does not name
21465 reactions and 269 genes.
The model file names no subsystems; reactions are grouped by the subsystem or pathway that their identifiers have in BiGG, VMH, KEGG or MetaCyc, so a group may be only a fragment of its pathway.

2054. KLMA_40257_ERNG_FLIII_NG_Rot2p_complex ER Glycan trimming III (KLMA_40257_ERNG_FLIII_NG_sec_Rot2p_complex)
   2 H2O[endoplasmic reticulum] + KLMA_40257_G1M9 [endoplasmic reticulum] => 2 D-glucose[endoplasmic reticulum] + KLMA_40257_M9 [endoplasmic reticulum]

2055. KLMA_40257_ERNG_FLIV_NG_Mns1p_complex ER demanosylation I (KLMA_40257_ERNG_FLIV_NG_sec_Mns1p_complex)
   2 H2O[endoplasmic reticulum] + KLMA_40257_M9 [endoplasmic reticulum] => 2 D-mannose [endoplasmic reticulum] + KLMA_40257_M8 [endoplasmic reticulum]

2056. KLMA_40257_M8_COPII_TransM_ERGL1B_sec_Sec12p_Sar1p_Sec23p_Sec24p_Bet1p_Bos1p_complex Pre budding complex forming for soluble proteins (KLMA_40257_COPII_TransM_ERGL1B_sec_Sec12p_Sar1p_Sec23p_Sec24p_Bet1p_Bos1p_complex)
   H2O[endoplasmic reticulum] + GTP [endoplasmic reticulum] + KLMA_40257_M8 [endoplasmic reticulum] => H+[endoplasmic reticulum] + GDP [endoplasmic reticulum] + phosphate [endoplasmic reticulum] + KLMA_40257_M8_COP_coated [endoplasmic reticulum]

2057. KLMA_40257_M8_COPII_common_ERGLA_Sec12p_Sar1p_Sec23p_Sec24p_Erv29p COPII formation (KLMA_40257_COPII_ERGL_sec_Sec13p_Sec31p_Sec16p_Sed4p_Sec5p_Sec17p_complex)
   KLMA_40257_M8_COP_coated [endoplasmic reticulum] => KLMA 40257 M8 COP coated [cytoplasm]

2058. KLMA_40257_M8_COPII_common_ERGLA_Ypt1p_Uso1p_bug1p_Bet3p_Bet5p_Trs20p_Trs23p_Trs31p_Trs33p COPII fusion (KLMA_40257_COPII_ERGL_sec_Ypt1p_Uso1p_bug1p_Bet3p_Bet5p_Trs20p_Trs23p_Trs31p_Trs33p_complex)
   H2O [cytoplasm] + GTP [cytoplasm] + KLMA 40257 M8 COP coated [cytoplasm] => H+ [cytoplasm] + phosphate [cytoplasm] + GDP [cytoplasm] + KLMA 40257 M8[Golgi] [Golgi]

2059. KLMA 40257 M9 ERAD misfold sec Kar2p complex (KLMA_40257_misfold_ERAD_sec_Kar2p_complex)
   19 H2O[endoplasmic reticulum] + 19 ATP [endoplasmic reticulum] + KLMA_40257_M9 [endoplasmic reticulum] => 19 H+[endoplasmic reticulum] + 19 phosphate [endoplasmic reticulum] + 19 ADP [endoplasmic reticulum] + KLMA_40257_M9_misf [endoplasmic reticulum]

2060. KLMA_40257_M9_ER demanosylation_s_ERAD3A_sec_Mns1p_complex (KLMA_40257_ERAD3A_sec_Mns1p_complex)
   2 H2O[endoplasmic reticulum] + KLMA_40257_M9_misf_G1 [endoplasmic reticulum] => 2 D-mannose [endoplasmic reticulum] + KLMA_40257_M9_misf_G2 [endoplasmic reticulum]

2061. KLMA_40257_M9_ERNG_FL_NG_Htm1p_Pdi1P complex ER demanosylation (KLMA_40257_ERAD4A_sec_Mnl1p_Pdi1p_complex)
   2 H2O[endoplasmic reticulum] + KLMA_40257_M9_misf_G2 [endoplasmic reticulum] => 2 D-mannose [endoplasmic reticulum] + KLMA_40257_M9_misf_G3 [endoplasmic reticulum]

2062. KLMA 40257 M9 cycle accumulation sec acc kar2p complex (KLMA_40257_cycle_accumulation_sec_acc_Kar2p_complex)
   190 H2O[endoplasmic reticulum] + 190 ATP [endoplasmic reticulum] + KLMA_40257_M9_misf2 [endoplasmic reticulum] => 190 H+[endoplasmic reticulum] + 190 phosphate [endoplasmic reticulum] + 190 ADP [endoplasmic reticulum] + KLMA_40257_M9_misfolding_acc [endoplasmic reticulum]

2063. KLMA 40266 ERAD misfold sec Kar2p complex (KLMA_40266_misfold_ERAD_sec_Kar2p_complex)
   20 H2O[endoplasmic reticulum] + 20 ATP [endoplasmic reticulum] + KLMA_40266 [endoplasmic reticulum] => 20 H+[endoplasmic reticulum] + 20 phosphate [endoplasmic reticulum] + 20 ADP [endoplasmic reticulum] + KLMA_40266_misf [endoplasmic reticulum]

2064. KLMA 40266 cycle accumulation sec acc kar2p complex (KLMA_40266_cycle_accumulation_sec_acc_Kar2p_complex)
   200 H2O[endoplasmic reticulum] + 200 ATP [endoplasmic reticulum] + KLMA_40266_misf2 [endoplasmic reticulum] => 200 H+[endoplasmic reticulum] + 200 phosphate [endoplasmic reticulum] + 200 ADP [endoplasmic reticulum] + KLMA_40266_misfolding_acc [endoplasmic reticulum]

2065. KLMA_40266_s_COPII_normal_ERGL1A_sec_Sec12p_Sar1p_Sec23p_Sec24p_Erv29p_Bet1p_Bos1p_complex Pre budding complex forming for soluble proteins (KLMA_40266_COPII_normal_ERGL1A_sec_Sec12p_Sar1p_Sec23p_Sec24p_Erv29p_Bet1p_Bos1p_complex)
   H2O[endoplasmic reticulum] + GTP [endoplasmic reticulum] + KLMA_40266 [endoplasmic reticulum] => H+[endoplasmic reticulum] + GDP [endoplasmic reticulum] + phosphate [endoplasmic reticulum] + KLMA_40266_COP_coated [endoplasmic reticulum]

2066. KLMA_40266_COPII_common_ERGLA_Sec12p_Sar1p_Sec23p_Sec24p_Erv29p COPII formation (KLMA_40266_COPII_ERGL_sec_Sec13p_Sec31p_Sec16p_Sed4p_Sec5p_Sec17p_complex)
   KLMA_40266_COP_coated [endoplasmic reticulum] => KLMA 40266 COP coated [cytoplasm]

2067. KLMA_40266_COPII_common_ERGLA_Ypt1p_Uso1p_bug1p_Bet3p_Bet5p_Trs20p_Trs23p_Trs31p_Trs33p COPII fusion (KLMA_40266_COPII_ERGL_sec_Ypt1p_Uso1p_bug1p_Bet3p_Bet5p_Trs20p_Trs23p_Trs31p_Trs33p_complex)
   H2O [cytoplasm] + GTP [cytoplasm] + KLMA 40266 COP coated [cytoplasm] => H+ [cytoplasm] + phosphate [cytoplasm] + GDP [cytoplasm] + KLMA_40266[Golgi] [Golgi]

2068. KLMA_40267_OG_M1_ERNG_FLI_NG_Cwh41p_complex ER Glycan trimming I (KLMA_40267_ERNG_FLI_NG_sec_Cwh41p_complex)
   2 H2O[endoplasmic reticulum] + KLMA_40267_OG_M1_G3M9 [endoplasmic reticulum] => 2 D-glucose[endoplasmic reticulum] + KLMA_40267_OG_M1_G2M9 [endoplasmic reticulum]

2069. KLMA_40267_OG_M1_ERNG_FLII_NG_Rot2p_complex ER Glycan trimming II (KLMA_40267_ERNG_FLII_NG_sec_Rot2p_complex)
   2 H2O[endoplasmic reticulum] + KLMA_40267_OG_M1_G2M9 [endoplasmic reticulum] => 2 D-glucose[endoplasmic reticulum] + KLMA_40267_OG_M1_G1M9 [endoplasmic reticulum]

2070. KLMA_40267_OG_M1_ERNG_FLIII_NG_Rot2p_complex ER Glycan trimming III (KLMA_40267_ERNG_FLIII_NG_sec_Rot2p_complex)
   2 H2O[endoplasmic reticulum] + KLMA_40267_OG_M1_G1M9 [endoplasmic reticulum] => 2 D-glucose[endoplasmic reticulum] + KLMA_40267_OG_M1_M9 [endoplasmic reticulum]

2071. KLMA_40267_OG_M1_ERNG_FLIV_NG_Mns1p_complex ER demanosylation I (KLMA_40267_ERNG_FLIV_NG_sec_Mns1p_complex)
   2 H2O[endoplasmic reticulum] + KLMA_40267_OG_M1_M9 [endoplasmic reticulum] => 2 D-mannose [endoplasmic reticulum] + KLMA_40267_OG_M1_M8 [endoplasmic reticulum]

2072. KLMA_40267_OG_M1_M8_COPII_TransM_ERGL1B_sec_Sec12p_Sar1p_Sec23p_Sec24p_Bet1p_Bos1p_complex Pre budding complex forming for soluble proteins (KLMA_40267_COPII_TransM_ERGL1B_sec_Sec12p_Sar1p_Sec23p_Sec24p_Bet1p_Bos1p_complex)
   H2O[endoplasmic reticulum] + GTP [endoplasmic reticulum] + KLMA_40267_OG_M1_M8 [endoplasmic reticulum] => H+[endoplasmic reticulum] + GDP [endoplasmic reticulum] + phosphate [endoplasmic reticulum] + KLMA_40267_OG_M1_M8_COP_coated [endoplasmic reticulum]

2073. KLMA_40267_OG_M1_M8_COPII_common_ERGLA_Sec12p_Sar1p_Sec23p_Sec24p_Erv29p COPII formation (KLMA_40267_COPII_ERGL_sec_Sec13p_Sec31p_Sec16p_Sed4p_Sec5p_Sec17p_complex)
   KLMA_40267_OG_M1_M8_COP_coated [endoplasmic reticulum] => KLMA 40267 OG M1 M8 COP coated [cytoplasm]

2074. KLMA_40267_OG_M1_M8_COPII_common_ERGLA_Ypt1p_Uso1p_bug1p_Bet3p_Bet5p_Trs20p_Trs23p_Trs31p_Trs33p COPII fusion (KLMA_40267_COPII_ERGL_sec_Ypt1p_Uso1p_bug1p_Bet3p_Bet5p_Trs20p_Trs23p_Trs31p_Trs33p_complex)
   H2O [cytoplasm] + GTP [cytoplasm] + KLMA 40267 OG M1 M8 COP coated [cytoplasm] => H+ [cytoplasm] + phosphate [cytoplasm] + GDP [cytoplasm] + KLMA 40267 OG M1 M8[Golgi] [Golgi]

2075. KLMA 40267 OG M1 M9 ERAD misfold sec Kar2p complex (KLMA_40267_misfold_ERAD_sec_Kar2p_complex)
   12 H2O[endoplasmic reticulum] + 12 ATP [endoplasmic reticulum] + KLMA_40267_OG_M1_M9 [endoplasmic reticulum] => 12 H+[endoplasmic reticulum] + 12 phosphate [endoplasmic reticulum] + 12 ADP [endoplasmic reticulum] + KLMA_40267_OG_M1_M9_misf [endoplasmic reticulum]

2076. KLMA_40267_OG_M1_M9_ER demanosylation_s_ERAD3A_sec_Mns1p_complex (KLMA_40267_ERAD3A_sec_Mns1p_complex)
   2 H2O[endoplasmic reticulum] + KLMA_40267_OG_M1_M9_misf_G1 [endoplasmic reticulum] => 2 D-mannose [endoplasmic reticulum] + KLMA_40267_OG_M1_M9_misf_G2 [endoplasmic reticulum]

2077. KLMA_40267_OG_M1_M9_ERNG_FL_NG_Htm1p_Pdi1P complex ER demanosylation (KLMA_40267_ERAD4A_sec_Mnl1p_Pdi1p_complex)
   2 H2O[endoplasmic reticulum] + KLMA_40267_OG_M1_M9_misf_G2 [endoplasmic reticulum] => 2 D-mannose [endoplasmic reticulum] + KLMA_40267_OG_M1_M9_misf_G3 [endoplasmic reticulum]

2078. KLMA 40267 OG M1 M9 cycle accumulation sec acc kar2p complex (KLMA_40267_cycle_accumulation_sec_acc_Kar2p_complex)
   120 H2O[endoplasmic reticulum] + 120 ATP [endoplasmic reticulum] + KLMA_40267_OG_M1_M9_misf2 [endoplasmic reticulum] => 120 H+[endoplasmic reticulum] + 120 phosphate [endoplasmic reticulum] + 120 ADP [endoplasmic reticulum] + KLMA_40267_OG_M1_M9_misfolding_acc [endoplasmic reticulum]

2079. dummyER_DSB_GPI_GPI transfer using sugar and lipid dispatched from misfolded GPI protein_GPIR_complex (dummyER_GPIRIB_sec_GPIR_complex)
   0.0394632 6-O-2-O-alpha-D-mannosyl-(1-2)-{alpha-D-mannosyl-2-O-((2-aminoethyl)phosphoryl)-(1-2)-alpha-D-mannosyl-(1-6)-2-O-((2-aminoethyl)phosphoryl)-alpha-D-mannosyl-(1-4)-alpha-D-glucosaminyl}-O-inositol-P-ceramide C (C26) [endoplasmic reticulum] + dummyER_DSB [endoplasmic reticulum] => 0.0394632 H2O[endoplasmic reticulum] + dummyER_DSB_GPI_G6 [endoplasmic reticulum]

2080. dummyER_DSB_GPI_G6_OG_EROG_Pmt2p_Pmt5p_Pmt1p_Pmt6p_Pmt4p_Pmt3p_complex ER O-glycosylation (dummyER_OG_EROG_sec_Pmt2p_Pmt5p_Pmt1p_Pmt6p_Pmt4p_Pmt3p_complex)
   0.172611 dolichyl D-mannosyl phosphate [endoplasmic reticulum] + dummyER_DSB_GPI_G6 [endoplasmic reticulum] => 0.172611 dolichyl phosphate[endoplasmic reticulum] + dummyER_DSB_GPI_G6_OG_M1 [endoplasmic reticulum]

2081. dummyER_DSB_GPI_G6_OG_M1_ERNG_NG_OSTC_complex ER N-glycosylation (dummyER_ERNG_NG_sec_OSTC_complex)
   0.332226 Glucose(3)Mannose(9)GlucoseNAc(2)-PP-dolichol [endoplasmic reticulum] + dummyER_DSB_GPI_G6_OG_M1 [endoplasmic reticulum] => 0.332226 dolichyl phosphate[endoplasmic reticulum] + dummyER_DSB_GPI_G6_OG_M1_G3M9 [endoplasmic reticulum]

2082. dummyER_DSB_GPI_G6_OG_M1_ERNG_FLI_NG_Cwh41p_complex ER Glycan trimming I (dummyER_ERNG_FLI_NG_sec_Cwh41p_complex)
   0.332226 H2O[endoplasmic reticulum] + dummyER_DSB_GPI_G6_OG_M1_G3M9 [endoplasmic reticulum] => 0.332226 D-glucose[endoplasmic reticulum] + dummyER_DSB_GPI_G6_OG_M1_G2M9 [endoplasmic reticulum]

2083. dummyER_DSB_GPI_G6_OG_M1_ERNG_FLII_NG_Rot2p_complex ER Glycan trimming II (dummyER_ERNG_FLII_NG_sec_Rot2p_complex)
   0.332226 H2O[endoplasmic reticulum] + dummyER_DSB_GPI_G6_OG_M1_G2M9 [endoplasmic reticulum] => 0.332226 D-glucose[endoplasmic reticulum] + dummyER_DSB_GPI_G6_OG_M1_G1M9 [endoplasmic reticulum]

2084. dummyER_DSB_GPI_G6_OG_M1_ERNG_FLIII_NG_Rot2p_complex ER Glycan trimming III (dummyER_ERNG_FLIII_NG_sec_Rot2p_complex)
   0.332226 H2O[endoplasmic reticulum] + dummyER_DSB_GPI_G6_OG_M1_G1M9 [endoplasmic reticulum] => 0.332226 D-glucose[endoplasmic reticulum] + dummyER_DSB_GPI_G6_OG_M1_M9 [endoplasmic reticulum]

2085. dummyER_DSB_GPI_G6_OG_M1_ERNG_FLIV_NG_Mns1p_complex ER demanosylation I (dummyER_ERNG_FLIV_NG_sec_Mns1p_complex)
   0.332226 H2O[endoplasmic reticulum] + dummyER_DSB_GPI_G6_OG_M1_M9 [endoplasmic reticulum] => 0.332226 D-mannose [endoplasmic reticulum] + dummyER_DSB_GPI_G6_OG_M1_M8 [endoplasmic reticulum]

2086. dummyER_DSB_GPI_G6_OG_M1_M8_COPII_GPI_ERGL1C_sec_Sec12p_Sar1p_Sec23p_Sec24p_Emp24p_Erp1p_Erp2p_Erv25p_Bos1p_Bet1p_complex Pre budding complex forming for GPI-anchored proteins (dummyER_COPII_GPI_ERGL1C_sec_Sec12p_Sar1p_Sec23p_Sec24p_Emp24p_Erp1p_Erp2p_Erv25p_Bos1p_Bet1p_complex)
   H2O[endoplasmic reticulum] + GTP [endoplasmic reticulum] + dummyER_DSB_GPI_G6_OG_M1_M8 [endoplasmic reticulum] => H+[endoplasmic reticulum] + GDP [endoplasmic reticulum] + phosphate [endoplasmic reticulum] + dummyER_DSB_GPI_G6_OG_M1_M8_GPI_G1_COP [endoplasmic reticulum]

2087. dummyER_DSB_GPI_G6_OG_M1_M8_COPII_GPI_ERGLB_Sec13p_Sec31p_Sec16p_Sed4p_Sec5p_Sec17p COPII formation (dummyER_COPII_ERGL_sec_Sec13p_Sec31p_Sec16p_Sed4p_Sec5p_Sec17p_complex)
   dummyER_DSB_GPI_G6_OG_M1_M8_GPI_G1_COP [endoplasmic reticulum] => dummyER DSB GPI G6 OG M1 M8 GPI G2 COP [cytoplasm]

2088. dummyER_DSB_GPI_G6_OG_M1_M8_COPII_GPI_ERGLB_Ypt1p_Uso1p_bug1p_Bet3p_Bet5p_Trs20p_Trs23p_Trs31p_Trs33p COPII fusion (dummyER_COPII_ERGL_sec_Ypt1p_Uso1p_bug1p_Bet3p_Bet5p_Trs20p_Trs23p_Trs31p_Trs33p_complex)
   H2O [cytoplasm] + GTP [cytoplasm] + dummyER DSB GPI G6 OG M1 M8 GPI G2 COP [cytoplasm] => H+ [cytoplasm] + phosphate [cytoplasm] + GDP [cytoplasm] + dummyER DSB GPI G6 OG M1 M8[Golgi] [Golgi]

2089. KLMA 40309 ERAD misfold sec Kar2p complex (KLMA_40309_misfold_ERAD_sec_Kar2p_complex)
   5 H2O[endoplasmic reticulum] + 5 ATP [endoplasmic reticulum] + KLMA_40309 [endoplasmic reticulum] => 5 H+[endoplasmic reticulum] + 5 phosphate [endoplasmic reticulum] + 5 ADP [endoplasmic reticulum] + KLMA_40309_misf [endoplasmic reticulum]

2090. KLMA 40309 cycle accumulation sec acc kar2p complex (KLMA_40309_cycle_accumulation_sec_acc_Kar2p_complex)
   50 H2O[endoplasmic reticulum] + 50 ATP [endoplasmic reticulum] + KLMA_40309_misf2 [endoplasmic reticulum] => 50 H+[endoplasmic reticulum] + 50 phosphate [endoplasmic reticulum] + 50 ADP [endoplasmic reticulum] + KLMA_40309_misfolding_acc [endoplasmic reticulum]

2091. KLMA_40309_COPII_TransM_ERGL1B_sec_Sec12p_Sar1p_Sec23p_Sec24p_Bet1p_Bos1p_complex Pre budding complex forming for soluble proteins (KLMA_40309_COPII_TransM_ERGL1B_sec_Sec12p_Sar1p_Sec23p_Sec24p_Bet1p_Bos1p_complex)
   H2O[endoplasmic reticulum] + GTP [endoplasmic reticulum] + KLMA_40309 [endoplasmic reticulum] => H+[endoplasmic reticulum] + GDP [endoplasmic reticulum] + phosphate [endoplasmic reticulum] + KLMA_40309_COP_coated [endoplasmic reticulum]

2092. KLMA_40309_COPII_common_ERGLA_Sec12p_Sar1p_Sec23p_Sec24p_Erv29p COPII formation (KLMA_40309_COPII_ERGL_sec_Sec13p_Sec31p_Sec16p_Sed4p_Sec5p_Sec17p_complex)
   KLMA_40309_COP_coated [endoplasmic reticulum] => KLMA 40309 COP coated [cytoplasm]

2093. KLMA_40309_COPII_common_ERGLA_Ypt1p_Uso1p_bug1p_Bet3p_Bet5p_Trs20p_Trs23p_Trs31p_Trs33p COPII fusion (KLMA_40309_COPII_ERGL_sec_Ypt1p_Uso1p_bug1p_Bet3p_Bet5p_Trs20p_Trs23p_Trs31p_Trs33p_complex)
   H2O [cytoplasm] + GTP [cytoplasm] + KLMA 40309 COP coated [cytoplasm] => H+ [cytoplasm] + phosphate [cytoplasm] + GDP [cytoplasm] + KLMA_40309[Golgi] [Golgi]

2094. KLMA_40337_OG_M1_ERNG_FLI_NG_Cwh41p_complex ER Glycan trimming I (KLMA_40337_ERNG_FLI_NG_sec_Cwh41p_complex)
   2 H2O[endoplasmic reticulum] + KLMA_40337_OG_M1_G3M9 [endoplasmic reticulum] => 2 D-glucose[endoplasmic reticulum] + KLMA_40337_OG_M1_G2M9 [endoplasmic reticulum]

2095. KLMA_40337_OG_M1_ERNG_FLII_NG_Rot2p_complex ER Glycan trimming II (KLMA_40337_ERNG_FLII_NG_sec_Rot2p_complex)
   2 H2O[endoplasmic reticulum] + KLMA_40337_OG_M1_G2M9 [endoplasmic reticulum] => 2 D-glucose[endoplasmic reticulum] + KLMA_40337_OG_M1_G1M9 [endoplasmic reticulum]

2096. KLMA_40337_OG_M1_ERNG_FLIII_NG_Rot2p_complex ER Glycan trimming III (KLMA_40337_ERNG_FLIII_NG_sec_Rot2p_complex)
   2 H2O[endoplasmic reticulum] + KLMA_40337_OG_M1_G1M9 [endoplasmic reticulum] => 2 D-glucose[endoplasmic reticulum] + KLMA_40337_OG_M1_M9 [endoplasmic reticulum]

2097. KLMA_40337_OG_M1_ERNG_FLIV_NG_Mns1p_complex ER demanosylation I (KLMA_40337_ERNG_FLIV_NG_sec_Mns1p_complex)
   2 H2O[endoplasmic reticulum] + KLMA_40337_OG_M1_M9 [endoplasmic reticulum] => 2 D-mannose [endoplasmic reticulum] + KLMA_40337_OG_M1_M8 [endoplasmic reticulum]

2098. KLMA_40337_OG_M1_M8_COPII_TransM_ERGL1B_sec_Sec12p_Sar1p_Sec23p_Sec24p_Bet1p_Bos1p_complex Pre budding complex forming for soluble proteins (KLMA_40337_COPII_TransM_ERGL1B_sec_Sec12p_Sar1p_Sec23p_Sec24p_Bet1p_Bos1p_complex)
   H2O[endoplasmic reticulum] + GTP [endoplasmic reticulum] + KLMA_40337_OG_M1_M8 [endoplasmic reticulum] => H+[endoplasmic reticulum] + GDP [endoplasmic reticulum] + phosphate [endoplasmic reticulum] + KLMA_40337_OG_M1_M8_COP_coated [endoplasmic reticulum]

2099. KLMA_40337_OG_M1_M8_COPII_common_ERGLA_Sec12p_Sar1p_Sec23p_Sec24p_Erv29p COPII formation (KLMA_40337_COPII_ERGL_sec_Sec13p_Sec31p_Sec16p_Sed4p_Sec5p_Sec17p_complex)
   KLMA_40337_OG_M1_M8_COP_coated [endoplasmic reticulum] => KLMA 40337 OG M1 M8 COP coated [cytoplasm]

2100. KLMA_40337_OG_M1_M8_COPII_common_ERGLA_Ypt1p_Uso1p_bug1p_Bet3p_Bet5p_Trs20p_Trs23p_Trs31p_Trs33p COPII fusion (KLMA_40337_COPII_ERGL_sec_Ypt1p_Uso1p_bug1p_Bet3p_Bet5p_Trs20p_Trs23p_Trs31p_Trs33p_complex)
   H2O [cytoplasm] + GTP [cytoplasm] + KLMA 40337 OG M1 M8 COP coated [cytoplasm] => H+ [cytoplasm] + phosphate [cytoplasm] + GDP [cytoplasm] + KLMA 40337 OG M1 M8[Golgi] [Golgi]

2101. KLMA 40337 OG M1 M9 ERAD misfold sec Kar2p complex (KLMA_40337_misfold_ERAD_sec_Kar2p_complex)
   21 H2O[endoplasmic reticulum] + 21 ATP [endoplasmic reticulum] + KLMA_40337_OG_M1_M9 [endoplasmic reticulum] => 21 H+[endoplasmic reticulum] + 21 phosphate [endoplasmic reticulum] + 21 ADP [endoplasmic reticulum] + KLMA_40337_OG_M1_M9_misf [endoplasmic reticulum]

2102. KLMA_40337_OG_M1_M9_ER demanosylation_s_ERAD3A_sec_Mns1p_complex (KLMA_40337_ERAD3A_sec_Mns1p_complex)
   2 H2O[endoplasmic reticulum] + KLMA_40337_OG_M1_M9_misf_G1 [endoplasmic reticulum] => 2 D-mannose [endoplasmic reticulum] + KLMA_40337_OG_M1_M9_misf_G2 [endoplasmic reticulum]

2103. KLMA_40337_OG_M1_M9_ERNG_FL_NG_Htm1p_Pdi1P complex ER demanosylation (KLMA_40337_ERAD4A_sec_Mnl1p_Pdi1p_complex)
   2 H2O[endoplasmic reticulum] + KLMA_40337_OG_M1_M9_misf_G2 [endoplasmic reticulum] => 2 D-mannose [endoplasmic reticulum] + KLMA_40337_OG_M1_M9_misf_G3 [endoplasmic reticulum]

2104. KLMA 40337 OG M1 M9 cycle accumulation sec acc kar2p complex (KLMA_40337_cycle_accumulation_sec_acc_Kar2p_complex)
   210 H2O[endoplasmic reticulum] + 210 ATP [endoplasmic reticulum] + KLMA_40337_OG_M1_M9_misf2 [endoplasmic reticulum] => 210 H+[endoplasmic reticulum] + 210 phosphate [endoplasmic reticulum] + 210 ADP [endoplasmic reticulum] + KLMA_40337_OG_M1_M9_misfolding_acc [endoplasmic reticulum]

2105. KLMA_40343_OG_M1_ERNG_FLI_NG_Cwh41p_complex ER Glycan trimming I (KLMA_40343_ERNG_FLI_NG_sec_Cwh41p_complex)
   4 H2O[endoplasmic reticulum] + KLMA_40343_OG_M1_G3M9 [endoplasmic reticulum] => 4 D-glucose[endoplasmic reticulum] + KLMA_40343_OG_M1_G2M9 [endoplasmic reticulum]

2106. KLMA_40343_OG_M1_ERNG_FLII_NG_Rot2p_complex ER Glycan trimming II (KLMA_40343_ERNG_FLII_NG_sec_Rot2p_complex)
   4 H2O[endoplasmic reticulum] + KLMA_40343_OG_M1_G2M9 [endoplasmic reticulum] => 4 D-glucose[endoplasmic reticulum] + KLMA_40343_OG_M1_G1M9 [endoplasmic reticulum]

2107. KLMA_40343_OG_M1_ERNG_FLIII_NG_Rot2p_complex ER Glycan trimming III (KLMA_40343_ERNG_FLIII_NG_sec_Rot2p_complex)
   4 H2O[endoplasmic reticulum] + KLMA_40343_OG_M1_G1M9 [endoplasmic reticulum] => 4 D-glucose[endoplasmic reticulum] + KLMA_40343_OG_M1_M9 [endoplasmic reticulum]

2108. KLMA_40343_OG_M1_ERNG_FLIV_NG_Mns1p_complex ER demanosylation I (KLMA_40343_ERNG_FLIV_NG_sec_Mns1p_complex)
   4 H2O[endoplasmic reticulum] + KLMA_40343_OG_M1_M9 [endoplasmic reticulum] => 4 D-mannose [endoplasmic reticulum] + KLMA_40343_OG_M1_M8 [endoplasmic reticulum]

2109. KLMA_40343_OG_M1_M8_s_COPII_normal_ERGL1A_sec_Sec12p_Sar1p_Sec23p_Sec24p_Erv29p_Bet1p_Bos1p_complex Pre budding complex forming for soluble proteins (KLMA_40343_COPII_normal_ERGL1A_sec_Sec12p_Sar1p_Sec23p_Sec24p_Erv29p_Bet1p_Bos1p_complex)
   H2O[endoplasmic reticulum] + GTP [endoplasmic reticulum] + KLMA_40343_OG_M1_M8 [endoplasmic reticulum] => H+[endoplasmic reticulum] + GDP [endoplasmic reticulum] + phosphate [endoplasmic reticulum] + KLMA_40343_OG_M1_M8_COP_coated [endoplasmic reticulum]

2110. KLMA_40343_OG_M1_M8_COPII_common_ERGLA_Sec12p_Sar1p_Sec23p_Sec24p_Erv29p COPII formation (KLMA_40343_COPII_ERGL_sec_Sec13p_Sec31p_Sec16p_Sed4p_Sec5p_Sec17p_complex)
   KLMA_40343_OG_M1_M8_COP_coated [endoplasmic reticulum] => KLMA 40343 OG M1 M8 COP coated [cytoplasm]

2111. KLMA_40343_OG_M1_M8_COPII_common_ERGLA_Ypt1p_Uso1p_bug1p_Bet3p_Bet5p_Trs20p_Trs23p_Trs31p_Trs33p COPII fusion (KLMA_40343_COPII_ERGL_sec_Ypt1p_Uso1p_bug1p_Bet3p_Bet5p_Trs20p_Trs23p_Trs31p_Trs33p_complex)
   H2O [cytoplasm] + GTP [cytoplasm] + KLMA 40343 OG M1 M8 COP coated [cytoplasm] => H+ [cytoplasm] + phosphate [cytoplasm] + GDP [cytoplasm] + KLMA 40343 OG M1 M8[Golgi] [Golgi]

2112. KLMA 40343 OG M1 M9 ERAD misfold sec Kar2p complex (KLMA_40343_misfold_ERAD_sec_Kar2p_complex)
   7 H2O[endoplasmic reticulum] + 7 ATP [endoplasmic reticulum] + KLMA_40343_OG_M1_M9 [endoplasmic reticulum] => 7 H+[endoplasmic reticulum] + 7 phosphate [endoplasmic reticulum] + 7 ADP [endoplasmic reticulum] + KLMA_40343_OG_M1_M9_misf [endoplasmic reticulum]

2113. KLMA_40343_OG_M1_M9_ER demanosylation_s_ERAD3A_sec_Mns1p_complex (KLMA_40343_ERAD3A_sec_Mns1p_complex)
   4 H2O[endoplasmic reticulum] + KLMA_40343_OG_M1_M9_misf_G1 [endoplasmic reticulum] => 4 D-mannose [endoplasmic reticulum] + KLMA_40343_OG_M1_M9_misf_G2 [endoplasmic reticulum]

2114. KLMA_40343_OG_M1_M9_ERNG_FL_NG_Htm1p_Pdi1P complex ER demanosylation (KLMA_40343_ERAD4A_sec_Mnl1p_Pdi1p_complex)
   4 H2O[endoplasmic reticulum] + KLMA_40343_OG_M1_M9_misf_G2 [endoplasmic reticulum] => 4 D-mannose [endoplasmic reticulum] + KLMA_40343_OG_M1_M9_misf_G3 [endoplasmic reticulum]

2115. KLMA 40343 OG M1 M9 cycle accumulation sec acc kar2p complex (KLMA_40343_cycle_accumulation_sec_acc_Kar2p_complex)
   70 H2O[endoplasmic reticulum] + 70 ATP [endoplasmic reticulum] + KLMA_40343_OG_M1_M9_misf2 [endoplasmic reticulum] => 70 H+[endoplasmic reticulum] + 70 phosphate [endoplasmic reticulum] + 70 ADP [endoplasmic reticulum] + KLMA_40343_OG_M1_M9_misfolding_acc [endoplasmic reticulum]

2116. KLMA_40359_OG_M1_ERNG_FLI_NG_Cwh41p_complex ER Glycan trimming I (KLMA_40359_ERNG_FLI_NG_sec_Cwh41p_complex)
   2 H2O[endoplasmic reticulum] + KLMA_40359_OG_M1_G3M9 [endoplasmic reticulum] => 2 D-glucose[endoplasmic reticulum] + KLMA_40359_OG_M1_G2M9 [endoplasmic reticulum]

2117. KLMA_40359_OG_M1_ERNG_FLII_NG_Rot2p_complex ER Glycan trimming II (KLMA_40359_ERNG_FLII_NG_sec_Rot2p_complex)
   2 H2O[endoplasmic reticulum] + KLMA_40359_OG_M1_G2M9 [endoplasmic reticulum] => 2 D-glucose[endoplasmic reticulum] + KLMA_40359_OG_M1_G1M9 [endoplasmic reticulum]

2118. KLMA_40359_OG_M1_ERNG_FLIII_NG_Rot2p_complex ER Glycan trimming III (KLMA_40359_ERNG_FLIII_NG_sec_Rot2p_complex)
   2 H2O[endoplasmic reticulum] + KLMA_40359_OG_M1_G1M9 [endoplasmic reticulum] => 2 D-glucose[endoplasmic reticulum] + KLMA_40359_OG_M1_M9 [endoplasmic reticulum]

2119. KLMA_40359_OG_M1_ERNG_FLIV_NG_Mns1p_complex ER demanosylation I (KLMA_40359_ERNG_FLIV_NG_sec_Mns1p_complex)
   2 H2O[endoplasmic reticulum] + KLMA_40359_OG_M1_M9 [endoplasmic reticulum] => 2 D-mannose [endoplasmic reticulum] + KLMA_40359_OG_M1_M8 [endoplasmic reticulum]

2120. KLMA_40359_OG_M1_M8_s_COPII_normal_ERGL1A_sec_Sec12p_Sar1p_Sec23p_Sec24p_Erv29p_Bet1p_Bos1p_complex Pre budding complex forming for soluble proteins (KLMA_40359_COPII_normal_ERGL1A_sec_Sec12p_Sar1p_Sec23p_Sec24p_Erv29p_Bet1p_Bos1p_complex)
   H2O[endoplasmic reticulum] + GTP [endoplasmic reticulum] + KLMA_40359_OG_M1_M8 [endoplasmic reticulum] => H+[endoplasmic reticulum] + GDP [endoplasmic reticulum] + phosphate [endoplasmic reticulum] + KLMA_40359_OG_M1_M8_COP_coated [endoplasmic reticulum]

2121. KLMA_40359_OG_M1_M8_COPII_common_ERGLA_Sec12p_Sar1p_Sec23p_Sec24p_Erv29p COPII formation (KLMA_40359_COPII_ERGL_sec_Sec13p_Sec31p_Sec16p_Sed4p_Sec5p_Sec17p_complex)
   KLMA_40359_OG_M1_M8_COP_coated [endoplasmic reticulum] => KLMA 40359 OG M1 M8 COP coated [cytoplasm]

2122. KLMA_40359_OG_M1_M8_COPII_common_ERGLA_Ypt1p_Uso1p_bug1p_Bet3p_Bet5p_Trs20p_Trs23p_Trs31p_Trs33p COPII fusion (KLMA_40359_COPII_ERGL_sec_Ypt1p_Uso1p_bug1p_Bet3p_Bet5p_Trs20p_Trs23p_Trs31p_Trs33p_complex)
   H2O [cytoplasm] + GTP [cytoplasm] + KLMA 40359 OG M1 M8 COP coated [cytoplasm] => H+ [cytoplasm] + phosphate [cytoplasm] + GDP [cytoplasm] + KLMA 40359 OG M1 M8[Golgi] [Golgi]

2123. KLMA 40359 OG M1 M9 ERAD misfold sec Kar2p complex (KLMA_40359_misfold_ERAD_sec_Kar2p_complex)
   10 H2O[endoplasmic reticulum] + 10 ATP [endoplasmic reticulum] + KLMA_40359_OG_M1_M9 [endoplasmic reticulum] => 10 H+[endoplasmic reticulum] + 10 phosphate [endoplasmic reticulum] + 10 ADP [endoplasmic reticulum] + KLMA_40359_OG_M1_M9_misf [endoplasmic reticulum]

2124. KLMA_40359_OG_M1_M9_ER demanosylation_s_ERAD3A_sec_Mns1p_complex (KLMA_40359_ERAD3A_sec_Mns1p_complex)
   2 H2O[endoplasmic reticulum] + KLMA_40359_OG_M1_M9_misf_G1 [endoplasmic reticulum] => 2 D-mannose [endoplasmic reticulum] + KLMA_40359_OG_M1_M9_misf_G2 [endoplasmic reticulum]

2125. KLMA_40359_OG_M1_M9_ERNG_FL_NG_Htm1p_Pdi1P complex ER demanosylation (KLMA_40359_ERAD4A_sec_Mnl1p_Pdi1p_complex)
   2 H2O[endoplasmic reticulum] + KLMA_40359_OG_M1_M9_misf_G2 [endoplasmic reticulum] => 2 D-mannose [endoplasmic reticulum] + KLMA_40359_OG_M1_M9_misf_G3 [endoplasmic reticulum]

2126. KLMA 40359 OG M1 M9 cycle accumulation sec acc kar2p complex (KLMA_40359_cycle_accumulation_sec_acc_Kar2p_complex)
   100 H2O[endoplasmic reticulum] + 100 ATP [endoplasmic reticulum] + KLMA_40359_OG_M1_M9_misf2 [endoplasmic reticulum] => 100 H+[endoplasmic reticulum] + 100 phosphate [endoplasmic reticulum] + 100 ADP [endoplasmic reticulum] + KLMA_40359_OG_M1_M9_misfolding_acc [endoplasmic reticulum]

2127. KLMA 40361 OG M1 ERAD misfold sec Kar2p complex (KLMA_40361_misfold_ERAD_sec_Kar2p_complex)
   11 H2O[endoplasmic reticulum] + 11 ATP [endoplasmic reticulum] + KLMA_40361_OG_M1 [endoplasmic reticulum] => 11 H+[endoplasmic reticulum] + 11 phosphate [endoplasmic reticulum] + 11 ADP [endoplasmic reticulum] + KLMA_40361_OG_M1_misf [endoplasmic reticulum]

2128. KLMA 40361 OG M1 cycle accumulation sec acc kar2p complex (KLMA_40361_cycle_accumulation_sec_acc_Kar2p_complex)
   110 H2O[endoplasmic reticulum] + 110 ATP [endoplasmic reticulum] + KLMA_40361_OG_M1_misf2 [endoplasmic reticulum] => 110 H+[endoplasmic reticulum] + 110 phosphate [endoplasmic reticulum] + 110 ADP [endoplasmic reticulum] + KLMA_40361_OG_M1_misfolding_acc [endoplasmic reticulum]

2129. KLMA_40361_OG_M1_COPII_TransM_ERGL1B_sec_Sec12p_Sar1p_Sec23p_Sec24p_Bet1p_Bos1p_complex Pre budding complex forming for soluble proteins (KLMA_40361_COPII_TransM_ERGL1B_sec_Sec12p_Sar1p_Sec23p_Sec24p_Bet1p_Bos1p_complex)
   H2O[endoplasmic reticulum] + GTP [endoplasmic reticulum] + KLMA_40361_OG_M1 [endoplasmic reticulum] => H+[endoplasmic reticulum] + GDP [endoplasmic reticulum] + phosphate [endoplasmic reticulum] + KLMA_40361_OG_M1_COP_coated [endoplasmic reticulum]

2130. KLMA_40361_OG_M1_COPII_common_ERGLA_Sec12p_Sar1p_Sec23p_Sec24p_Erv29p COPII formation (KLMA_40361_COPII_ERGL_sec_Sec13p_Sec31p_Sec16p_Sed4p_Sec5p_Sec17p_complex)
   KLMA_40361_OG_M1_COP_coated [endoplasmic reticulum] => KLMA 40361 OG M1 COP coated [cytoplasm]

2131. KLMA_40361_OG_M1_COPII_common_ERGLA_Ypt1p_Uso1p_bug1p_Bet3p_Bet5p_Trs20p_Trs23p_Trs31p_Trs33p COPII fusion (KLMA_40361_COPII_ERGL_sec_Ypt1p_Uso1p_bug1p_Bet3p_Bet5p_Trs20p_Trs23p_Trs31p_Trs33p_complex)
   H2O [cytoplasm] + GTP [cytoplasm] + KLMA 40361 OG M1 COP coated [cytoplasm] => H+ [cytoplasm] + phosphate [cytoplasm] + GDP [cytoplasm] + KLMA 40361 OG M1[Golgi] [Golgi]

2132. KLMA_40368_DSB_PDI_BIP_NEFS_complex Formation of folding complex with Kar2ATP and disulfide bond formation (KLMA_40368_DSB_sec_BIP_NEFS_complex)
   9.3 H2O[endoplasmic reticulum] + 9.3 ATP [endoplasmic reticulum] + KLMA_40368 [endoplasmic reticulum] => 9.3 H+[endoplasmic reticulum] + 9.3 phosphate [endoplasmic reticulum] + 9.3 ADP [endoplasmic reticulum] + KLMA_40368_Kar2ATPcplx [endoplasmic reticulum]

2133. KLMA_40368_DSB_OG_M1_ERNG_FLI_NG_Cwh41p_complex ER Glycan trimming I (KLMA_40368_ERNG_FLI_NG_sec_Cwh41p_complex)
   H2O[endoplasmic reticulum] + KLMA_40368_DSB_OG_M1_G3M9 [endoplasmic reticulum] => D-glucose[endoplasmic reticulum] + KLMA_40368_DSB_OG_M1_G2M9 [endoplasmic reticulum]

2134. KLMA_40368_DSB_OG_M1_ERNG_FLII_NG_Rot2p_complex ER Glycan trimming II (KLMA_40368_ERNG_FLII_NG_sec_Rot2p_complex)
   H2O[endoplasmic reticulum] + KLMA_40368_DSB_OG_M1_G2M9 [endoplasmic reticulum] => D-glucose[endoplasmic reticulum] + KLMA_40368_DSB_OG_M1_G1M9 [endoplasmic reticulum]

2135. KLMA_40368_DSB_OG_M1_ERNG_FLIII_NG_Rot2p_complex ER Glycan trimming III (KLMA_40368_ERNG_FLIII_NG_sec_Rot2p_complex)
   H2O[endoplasmic reticulum] + KLMA_40368_DSB_OG_M1_G1M9 [endoplasmic reticulum] => D-glucose[endoplasmic reticulum] + KLMA_40368_DSB_OG_M1_M9 [endoplasmic reticulum]

2136. KLMA_40368_DSB_OG_M1_ERNG_FLIV_NG_Mns1p_complex ER demanosylation I (KLMA_40368_ERNG_FLIV_NG_sec_Mns1p_complex)
   H2O[endoplasmic reticulum] + KLMA_40368_DSB_OG_M1_M9 [endoplasmic reticulum] => D-mannose [endoplasmic reticulum] + KLMA_40368_DSB_OG_M1_M8 [endoplasmic reticulum]

2137. KLMA_40368_DSB_OG_M1_M8_s_COPII_normal_ERGL1A_sec_Sec12p_Sar1p_Sec23p_Sec24p_Erv29p_Bet1p_Bos1p_complex Pre budding complex forming for soluble proteins (KLMA_40368_COPII_normal_ERGL1A_sec_Sec12p_Sar1p_Sec23p_Sec24p_Erv29p_Bet1p_Bos1p_complex)
   H2O[endoplasmic reticulum] + GTP [endoplasmic reticulum] + KLMA_40368_DSB_OG_M1_M8 [endoplasmic reticulum] => H+[endoplasmic reticulum] + GDP [endoplasmic reticulum] + phosphate [endoplasmic reticulum] + KLMA_40368_DSB_OG_M1_M8_COP_coated [endoplasmic reticulum]

2138. KLMA_40368_DSB_OG_M1_M8_COPII_common_ERGLA_Sec12p_Sar1p_Sec23p_Sec24p_Erv29p COPII formation (KLMA_40368_COPII_ERGL_sec_Sec13p_Sec31p_Sec16p_Sed4p_Sec5p_Sec17p_complex)
   KLMA_40368_DSB_OG_M1_M8_COP_coated [endoplasmic reticulum] => KLMA 40368 DSB OG M1 M8 COP coated [cytoplasm]

2139. KLMA_40368_DSB_OG_M1_M8_COPII_common_ERGLA_Ypt1p_Uso1p_bug1p_Bet3p_Bet5p_Trs20p_Trs23p_Trs31p_Trs33p COPII fusion (KLMA_40368_COPII_ERGL_sec_Ypt1p_Uso1p_bug1p_Bet3p_Bet5p_Trs20p_Trs23p_Trs31p_Trs33p_complex)
   H2O [cytoplasm] + GTP [cytoplasm] + KLMA 40368 DSB OG M1 M8 COP coated [cytoplasm] => H+ [cytoplasm] + phosphate [cytoplasm] + GDP [cytoplasm] + KLMA 40368 DSB OG M1 M8[Golgi] [Golgi]

2140. KLMA 40368 DSB OG M1 M9 ERAD misfold sec Kar2p complex (KLMA_40368_misfold_ERAD_sec_Kar2p_complex)
   9 H2O[endoplasmic reticulum] + 9 ATP [endoplasmic reticulum] + KLMA_40368_DSB_OG_M1_M9 [endoplasmic reticulum] => 9 H+[endoplasmic reticulum] + 9 phosphate [endoplasmic reticulum] + 9 ADP [endoplasmic reticulum] + KLMA_40368_DSB_OG_M1_M9_misf [endoplasmic reticulum]

2141. KLMA 40368 DSB OG M1 M9 ERAD2A sec Pdi1p complex (KLMA_40368_ERAD2A_sec_Pdi1p_complex)
   2 glutathione [endoplasmic reticulum] + KLMA_40368_DSB_OG_M1_M9_misf [endoplasmic reticulum] => 2 H+[endoplasmic reticulum] + glutathione disulfide [endoplasmic reticulum] + KLMA_40368_DSB_OG_M1_M9_misf_G1 [endoplasmic reticulum]

2142. KLMA_40368_DSB_OG_M1_M9_ER demanosylation_s_ERAD3A_sec_Mns1p_complex (KLMA_40368_ERAD3A_sec_Mns1p_complex)
   H2O[endoplasmic reticulum] + KLMA_40368_DSB_OG_M1_M9_misf_G1 [endoplasmic reticulum] => D-mannose [endoplasmic reticulum] + KLMA_40368_DSB_OG_M1_M9_misf_G2 [endoplasmic reticulum]

2143. KLMA_40368_DSB_OG_M1_M9_ERNG_FL_NG_Htm1p_Pdi1P complex ER demanosylation (KLMA_40368_ERAD4A_sec_Mnl1p_Pdi1p_complex)
   H2O[endoplasmic reticulum] + KLMA_40368_DSB_OG_M1_M9_misf_G2 [endoplasmic reticulum] => D-mannose [endoplasmic reticulum] + KLMA_40368_DSB_OG_M1_M9_misf_G3 [endoplasmic reticulum]

2144. KLMA 40368 DSB OG M1 M9 cycle accumulation sec pdi1p ero1p complex (KLMA_40368_cycle_accumulation_sec_pdi1p_ero1p_complex)
   10 oxygen[endoplasmic reticulum] + 20 glutathione [endoplasmic reticulum] + KLMA_40368_DSB_OG_M1_M9_misf [endoplasmic reticulum] => 10 glutathione disulfide [endoplasmic reticulum] + 10 hydrogen peroxide [endoplasmic reticulum] + KLMA_40368_DSB_OG_M1_M9_misf2 [endoplasmic reticulum]

2145. KLMA 40368 DSB OG M1 M9 cycle accumulation sec acc kar2p complex (KLMA_40368_cycle_accumulation_sec_acc_Kar2p_complex)
   90 H2O[endoplasmic reticulum] + 90 ATP [endoplasmic reticulum] + KLMA_40368_DSB_OG_M1_M9_misf2 [endoplasmic reticulum] => 90 H+[endoplasmic reticulum] + 90 phosphate [endoplasmic reticulum] + 90 ADP [endoplasmic reticulum] + KLMA_40368_DSB_OG_M1_M9_misfolding_acc [endoplasmic reticulum]

2146. KLMA_40391_ERNG_FLI_NG_Cwh41p_complex ER Glycan trimming I (KLMA_40391_ERNG_FLI_NG_sec_Cwh41p_complex)
   3 H2O[endoplasmic reticulum] + KLMA_40391_G3M9 [endoplasmic reticulum] => 3 D-glucose[endoplasmic reticulum] + KLMA_40391_G2M9 [endoplasmic reticulum]

2147. KLMA_40391_ERNG_FLII_NG_Rot2p_complex ER Glycan trimming II (KLMA_40391_ERNG_FLII_NG_sec_Rot2p_complex)
   3 H2O[endoplasmic reticulum] + KLMA_40391_G2M9 [endoplasmic reticulum] => 3 D-glucose[endoplasmic reticulum] + KLMA_40391_G1M9 [endoplasmic reticulum]

2148. KLMA_40391_ERNG_FLIII_NG_Rot2p_complex ER Glycan trimming III (KLMA_40391_ERNG_FLIII_NG_sec_Rot2p_complex)
   3 H2O[endoplasmic reticulum] + KLMA_40391_G1M9 [endoplasmic reticulum] => 3 D-glucose[endoplasmic reticulum] + KLMA_40391_M9 [endoplasmic reticulum]

2149. KLMA_40391_ERNG_FLIV_NG_Mns1p_complex ER demanosylation I (KLMA_40391_ERNG_FLIV_NG_sec_Mns1p_complex)
   3 H2O[endoplasmic reticulum] + KLMA_40391_M9 [endoplasmic reticulum] => 3 D-mannose [endoplasmic reticulum] + KLMA_40391_M8 [endoplasmic reticulum]

2150. KLMA_40391_M8_s_COPII_normal_ERGL1A_sec_Sec12p_Sar1p_Sec23p_Sec24p_Erv29p_Bet1p_Bos1p_complex Pre budding complex forming for soluble proteins (KLMA_40391_COPII_normal_ERGL1A_sec_Sec12p_Sar1p_Sec23p_Sec24p_Erv29p_Bet1p_Bos1p_complex)
   H2O[endoplasmic reticulum] + GTP [endoplasmic reticulum] + KLMA_40391_M8 [endoplasmic reticulum] => H+[endoplasmic reticulum] + GDP [endoplasmic reticulum] + phosphate [endoplasmic reticulum] + KLMA_40391_M8_COP_coated [endoplasmic reticulum]

2151. KLMA_40391_M8_COPII_common_ERGLA_Sec12p_Sar1p_Sec23p_Sec24p_Erv29p COPII formation (KLMA_40391_COPII_ERGL_sec_Sec13p_Sec31p_Sec16p_Sed4p_Sec5p_Sec17p_complex)
   KLMA_40391_M8_COP_coated [endoplasmic reticulum] => KLMA 40391 M8 COP coated [cytoplasm]

2152. KLMA_40391_M8_COPII_common_ERGLA_Ypt1p_Uso1p_bug1p_Bet3p_Bet5p_Trs20p_Trs23p_Trs31p_Trs33p COPII fusion (KLMA_40391_COPII_ERGL_sec_Ypt1p_Uso1p_bug1p_Bet3p_Bet5p_Trs20p_Trs23p_Trs31p_Trs33p_complex)
   H2O [cytoplasm] + GTP [cytoplasm] + KLMA 40391 M8 COP coated [cytoplasm] => H+ [cytoplasm] + phosphate [cytoplasm] + GDP [cytoplasm] + KLMA 40391 M8[Golgi] [Golgi]

2153. KLMA 40391 M9 ERAD misfold sec Kar2p complex (KLMA_40391_misfold_ERAD_sec_Kar2p_complex)
   9 H2O[endoplasmic reticulum] + 9 ATP [endoplasmic reticulum] + KLMA_40391_M9 [endoplasmic reticulum] => 9 H+[endoplasmic reticulum] + 9 phosphate [endoplasmic reticulum] + 9 ADP [endoplasmic reticulum] + KLMA_40391_M9_misf [endoplasmic reticulum]

2154. KLMA_40391_M9_ER demanosylation_s_ERAD3A_sec_Mns1p_complex (KLMA_40391_ERAD3A_sec_Mns1p_complex)
   3 H2O[endoplasmic reticulum] + KLMA_40391_M9_misf_G1 [endoplasmic reticulum] => 3 D-mannose [endoplasmic reticulum] + KLMA_40391_M9_misf_G2 [endoplasmic reticulum]

2155. KLMA_40391_M9_ERNG_FL_NG_Htm1p_Pdi1P complex ER demanosylation (KLMA_40391_ERAD4A_sec_Mnl1p_Pdi1p_complex)
   3 H2O[endoplasmic reticulum] + KLMA_40391_M9_misf_G2 [endoplasmic reticulum] => 3 D-mannose [endoplasmic reticulum] + KLMA_40391_M9_misf_G3 [endoplasmic reticulum]

2156. KLMA_40471_GPI_C26 saturated acyl chain is transferred to the sn-2 position_Gup1p (KLMA_40471_GPIRIV_sec_Gup1p_complex)
   hexacosanoyl-CoA [endoplasmic reticulum] + KLMA_40471_GPI_G3 [endoplasmic reticulum] => H+[endoplasmic reticulum] + coenzyme A[endoplasmic reticulum] + KLMA_40471_GPI_G4 [endoplasmic reticulum]

2157. KLMA_40471_GPI_the lipid moiety is further changed to ceramide consisting of PHS with a hydroxy-C26 fatty acid_Cwh43p_Gpi7p_Mcd4p_complex (KLMA_40471_GPIRV_sec_Cwh43p_Gpi7p_Mcd4p_complex)
   ceramide-3(C26) [endoplasmic reticulum] + KLMA_40471_GPI_G4 [endoplasmic reticulum] => 1,2-diacyl-sn-glycerol[endoplasmic reticulum] + KLMA_40471_GPI_G5 [endoplasmic reticulum]

2158. KLMA_40471_GPI_removes a PEtN on the second mannose_Ted1p (KLMA_40471_GPIRVI_sec_Ted1p_complex)
   H2O[endoplasmic reticulum] + KLMA_40471_GPI_G5 [endoplasmic reticulum] => O-phosphoethanolamine [endoplasmic reticulum] + KLMA_40471_GPI_G6 [endoplasmic reticulum]

2159. KLMA_40539_GPI_C26 saturated acyl chain is transferred to the sn-2 position_Gup1p (KLMA_40539_GPIRIV_sec_Gup1p_complex)
   hexacosanoyl-CoA [endoplasmic reticulum] + KLMA_40539_GPI_G3 [endoplasmic reticulum] => H+[endoplasmic reticulum] + coenzyme A[endoplasmic reticulum] + KLMA_40539_GPI_G4 [endoplasmic reticulum]

2160. KLMA_40539_GPI_the lipid moiety is further changed to ceramide consisting of PHS with a hydroxy-C26 fatty acid_Cwh43p_Gpi7p_Mcd4p_complex (KLMA_40539_GPIRV_sec_Cwh43p_Gpi7p_Mcd4p_complex)
   ceramide-3(C26) [endoplasmic reticulum] + KLMA_40539_GPI_G4 [endoplasmic reticulum] => 1,2-diacyl-sn-glycerol[endoplasmic reticulum] + KLMA_40539_GPI_G5 [endoplasmic reticulum]

2161. KLMA_40539_GPI_removes a PEtN on the second mannose_Ted1p (KLMA_40539_GPIRVI_sec_Ted1p_complex)
   H2O[endoplasmic reticulum] + KLMA_40539_GPI_G5 [endoplasmic reticulum] => O-phosphoethanolamine [endoplasmic reticulum] + KLMA_40539_GPI_G6 [endoplasmic reticulum]

2162. KLMA_50637_GPI_C26 saturated acyl chain is transferred to the sn-2 position_Gup1p (KLMA_50637_GPIRIV_sec_Gup1p_complex)
   hexacosanoyl-CoA [endoplasmic reticulum] + KLMA_50637_GPI_G3 [endoplasmic reticulum] => H+[endoplasmic reticulum] + coenzyme A[endoplasmic reticulum] + KLMA_50637_GPI_G4 [endoplasmic reticulum]

2163. KLMA_50637_GPI_the lipid moiety is further changed to ceramide consisting of PHS with a hydroxy-C26 fatty acid_Cwh43p_Gpi7p_Mcd4p_complex (KLMA_50637_GPIRV_sec_Cwh43p_Gpi7p_Mcd4p_complex)
   ceramide-3(C26) [endoplasmic reticulum] + KLMA_50637_GPI_G4 [endoplasmic reticulum] => 1,2-diacyl-sn-glycerol[endoplasmic reticulum] + KLMA_50637_GPI_G5 [endoplasmic reticulum]

2164. KLMA_50637_GPI_removes a PEtN on the second mannose_Ted1p (KLMA_50637_GPIRVI_sec_Ted1p_complex)
   H2O[endoplasmic reticulum] + KLMA_50637_GPI_G5 [endoplasmic reticulum] => O-phosphoethanolamine [endoplasmic reticulum] + KLMA_50637_GPI_G6 [endoplasmic reticulum]

2165. KLMA_60037_GPI_C26 saturated acyl chain is transferred to the sn-2 position_Gup1p (KLMA_60037_GPIRIV_sec_Gup1p_complex)
   hexacosanoyl-CoA [endoplasmic reticulum] + KLMA_60037_GPI_G3 [endoplasmic reticulum] => H+[endoplasmic reticulum] + coenzyme A[endoplasmic reticulum] + KLMA_60037_GPI_G4 [endoplasmic reticulum]